SRR9220240.asm1 (Gibbons-Lab/2021_microbiome_course_data): Transport, solvent extrusion
Organism: an organism or community that the file does not name
19 reactions and 11 genes.
The model file names no subsystems; reactions are grouped by the subsystem or pathway that their identifiers have in BiGG, VMH, KEGG or MetaCyc, so a group may be only a fragment of its pathway.

- Ampicillin [cytosol] + H+ [periplasm] => Ampicillin [extracellular space] + H+ [cytosol]. Ampicilin  transport out via proton antiport TtgABC system  cytoplasmexternal, encoded by (k141_1649_10 and k141_2020_84 and k141_2020_85) or (k141_1856_73 and k141_1856_74 and k141_1856_75).
- Ampicillin [periplasm] + H+ [periplasm] => Ampicillin [extracellular space] + H+ [cytosol]. Ampicilin  transport out via proton antiport TtgABC system  periplasmexternal, encoded by (k141_1649_10 and k141_2020_84 and k141_2020_85) or (k141_1856_73 and k141_1856_74 and k141_1856_75).
- Chloramphenicol [cytosol] + H+ [periplasm] => Chloramphenicol [extracellular space] + H+ [cytosol]. Chloramphenicol extrusion, encoded by (k141_1649_10 and k141_2020_84 and k141_2020_85) or (k141_1856_73 and k141_1856_74 and k141_1856_75).
- ATP [cytosol] + Chloramphenicol [cytosol] + H2O [cytosol] => ADP [cytosol] + Chloramphenicol [extracellular space] + H+ [cytosol] + Phosphate [cytosol]. Chloramphenicol extrusion via ABC system, encoded by k141_1278_150.
- Formaldehyde [cytosol] + H+ [periplasm] => Formaldehyde [extracellular space] + H+ [cytosol]. Formaldehyde extrusion pump, encoded by k141_1856_8 and k141_929_6.
- Formaldehyde [cytosol] + H+ [periplasm] => Formaldehyde [periplasm] + H+ [cytosol]. Formaldehyde extrusion  pp, encoded by k141_1331_7.
- H+ [periplasm] + Indole 3 acetate [cytosol] => H+ [cytosol] + Indole 3 acetate [periplasm]. Indole 3 acetic acid export  periplasm, no gene assigned.
- H+ [periplasm] + Indole [cytosol] => H+ [cytosol] + Indole [extracellular space]. Indole transport out via proton antiport  cytosolexternal, encoded by (k141_1649_10 and k141_2020_84 and k141_2020_85) or (k141_1856_73 and k141_1856_74 and k141_1856_75).
- H+ [periplasm] + Indole [periplasm] => H+ [cytosol] + Indole [extracellular space]. Indole transport out via proton antiport  periplasmexternal, encoded by (k141_1649_10 and k141_2020_84 and k141_2020_85) or (k141_1856_73 and k141_1856_74 and k141_1856_75).
- H+ [periplasm] + M-Xylene [cytosol] => H+ [cytosol] + M-Xylene [extracellular space]. M xylene  transport out via proton antiport  cytosolexternal, encoded by (k141_1649_10 and k141_2020_84 and k141_2020_85) or (k141_1856_73 and k141_1856_74 and k141_1856_75).
- H+ [periplasm] + M-Xylene [periplasm] => H+ [cytosol] + M-Xylene [extracellular space]. M xylene transport out via proton antiport  periplasmexternal, encoded by (k141_1649_10 and k141_2020_84 and k141_2020_85) or (k141_1856_73 and k141_1856_74 and k141_1856_75).
- ATP [cytosol] + H2O [cytosol] + Phenylethyl alcohol [cytosol] => ADP [cytosol] + H+ [cytosol] + Phenylethyl alcohol [extracellular space] + Phosphate [cytosol]. Phenylethanol extrusiont via ABC system, encoded by k141_1278_150.
- H+ [periplasm] + P-methyltoluene [cytosol] => H+ [cytosol] + P-methyltoluene [extracellular space]. P xylene  transport out via proton antiport  cytosolexternal, encoded by (k141_1649_10 and k141_2020_84 and k141_2020_85) or (k141_1856_73 and k141_1856_74 and k141_1856_75).
- H+ [periplasm] + P-methyltoluene [periplasm] => H+ [cytosol] + P-methyltoluene [extracellular space]. P xylene transport out via proton antiport  periplasmexternal, encoded by (k141_1649_10 and k141_2020_84 and k141_2020_85) or (k141_1856_73 and k141_1856_74 and k141_1856_75).
- H+ [periplasm] + Toluene [cytosol] => H+ [cytosol] + Toluene [extracellular space]. Toluene  transport out via proton antiport  cytosolexternal, encoded by (k141_1649_10 and k141_2020_84 and k141_2020_85) or (k141_1856_73 and k141_1856_74 and k141_1856_75).
- H+ [periplasm] + Toluene [cytosol] => H+ [cytosol] + Toluene [periplasm]. Toluene  transport out via proton antiport  cytosolperiplasm, encoded by k141_1097_10.
- H+ [periplasm] + Toluene [periplasm] => H+ [cytosol] + Toluene [extracellular space]. Toluene transport out via proton antiport  periplasmexternal, encoded by (k141_1649_10 and k141_2020_84 and k141_2020_85) or (k141_1856_73 and k141_1856_74 and k141_1856_75).
- H+ [periplasm] + Tetracycline [cytosol] => H+ [cytosol] + Tetracycline [extracellular space]. Tetracycline transport via TtgABC  system, encoded by (k141_1649_10 and k141_2020_84 and k141_2020_85) or (k141_1856_73 and k141_1856_74 and k141_1856_75).
- H+ [periplasm] + Tetracycline [cytosol] => H+ [cytosol] + Tetracycline [periplasm]. Tetracycline Efflux  MSF, encoded by k141_1097_10.

Genes: k141_1649_10, k141_2020_84, k141_2020_85, k141_1856_73, k141_1856_74, k141_1856_75, k141_1278_150, k141_1856_8, k141_929_6, k141_1331_7, k141_1097_10